Cardiolipin Biosynthesis CL(i-15:0/17:0/17:0/i-21:0) (SMP0317661, PW323328)

Organism: Mus musculus
Category: Metabolite Pathway / Metabolic
Propagated by homology from PW239354

Summary
Cardiolipin (CL) is an important component of the inner mitochondrial membrane where it constitutes about 20% of the total lipid composition. It is essential for the optimal function of numerous enzymes that are involved in mitochondrial energy metabolism (Wikipedia). Cardiolipin biosynthesis occurs mainly in the mitochondria, but there also exists an alternative synthesis route for CDP-diacylglycerol that takes place in the endoplasmic reticulum. This second route may supplement this pathway. All membrane-localized enzymes are coloured dark green in the image. First, dihydroxyacetone phosphate (or glycerone phosphate) from glycolysis is used by the cytosolic enzyme glycerol-3-phosphate dehydrogenase [NAD(+)] to synthesize sn-glycerol 3-phosphate. Second, the mitochondrial outer membrane enzyme glycerol-3-phosphate acyltransferase esterifies an acyl-group to the sn-1 position of sn-glycerol 3-phosphate to form 1-acyl-sn-glycerol 3-phosphate (lysophosphatidic acid or LPA). Third, the enzyme 1-acyl-sn-glycerol-3-phosphate acyltransferase converts LPA into phosphatidic acid (PA or 1,2-diacyl-sn-glycerol 3-phosphate) by esterifying an acyl-group to the sn-2 position of the glycerol backbone. PA is then transferred to the inner mitochondrial membrane to continue cardiolipin synthesis. Fourth, magnesium-dependent phosphatidate cytidylyltransferase catalyzes the conversion of PA into CDP-diacylglycerol. Fifth, CDP-diacylglycerol--glycerol-3-phosphate 3-phosphatidyltransferase synthesizes phosphatidylglycerophosphate (PGP). Sixth, phosphatidylglycerophosphatase and protein-tyrosine phosphatase dephosphorylates PGP to form phosphatidylglycerol (PG). Last, cardiolipin synthase catalyzes the synthesis of cardiolipin by transferring a phosphatidyl group from a second CDP-diacylglycerol to PG. It requires a divalent metal cation cofactor.

Reactions among these elements
1. Dihydroxyacetone phosphate + NADH => Glycerol 3-phosphate + NAD; catalysed by Glycerol-3-phosphate dehydrogenase [NAD(+)], cytoplasmic (Gpd1)
2. Isopentadecanoyl-CoA + Glycerol 3-phosphate => Coenzyme A + LysoPA(i-15:0/0:0); catalysed by Glycerol-3-phosphate acyltransferase

Proteins
Glycerol-3-phosphate dehydrogenase [NAD(+)], cytoplasmic (Gpd1, P13707); Glycerol-3-phosphate dehydrogenase [NAD(+)], cytoplasmic (Gpd1, Q5DTS5); 1-Acyl-sn-glycerol-3-phosphate acyltransferase epsilon (Agpat5, Q9D1E8); 1-acyl-sn-glycerol-3-phosphate acyltransferase epsilon (Agpat5, Q8CGN6); Phosphatidate cytidylyltransferase 2 (Cds2, Q99L43); Phosphatidate cytidylyltransferase 2 (Cds2, Q6NSU1); CDP-diacylglycerol--glycerol-3-phosphate 3-phosphatidyltransferase, mitochondrial (Pgs1, Q8BHF7); CDP-diacylglycerol--glycerol-3-phosphate 3-phosphatidyltransferase, mitochondrial (Pgs1, Q8R4R7); Phosphatidylglycerophosphatase and protein-tyrosine phosphatase 1 (Ptpmt1, Q66GT5); Phosphatidylglycerophosphatase and protein-tyrosine phosphatase 1 (Ptpmt1, Q9D622); Glycerol-3-phosphate acyltransferase; Cardiolipin synthase

Genes in the diagram
Gpam, Crls1

Metabolites
Coenzyme A; Cytidine monophosphate; Cytidine triphosphate; Dihydroxyacetone phosphate; Glycerol 3-phosphate; Heptadecanoyl-CoA; Hydrogen Ion; Isopentadecanoyl-CoA; LysoPA(i-15:0/0:0); NAD; NADH; PG(16:0/16:0); Phosphate; Pyrophosphate; Water

References
PMID 3027100, PMID 3755721, PMID 3015943, PMID 1721057, PMID 16682971, PMID 16141072